The Consensus Genome-Scale Metabolic Model of Yeast (cltorrealba/DC_dFBA_Zenteno): Steroid biosynthesis
Organism: Saccharomyces cerevisiae S288C
43 reactions and 20 genes.

1. acyl-CoA:sterol acyltransferase (oleoyl-CoA:episterol), ER membrane (r_0126), EC 2.3.1.26
   oleoyl-CoA + episterol <=> CoA + episteryl oleate  (endoplasmic reticulum membrane)
   Genes: ARE1
   Evidence: PMID 10672016

2. acyl-CoA:sterol acyltransferase (oleoyl-CoA:ergosterol), ER membrane (r_0127), EC 2.3.1.26
   oleoyl-CoA + ergosterol => CoA + ergosteryl oleate  (endoplasmic reticulum membrane)
   Genes: ARE1 or ARE2
   Evidence: PMID 10672016
   Note: rxnDirection curated (PR #227)

3. acyl-CoA:sterol acyltransferase (oleoyl-CoA:fecosterol), ER membrane (r_0128), EC 2.3.1.26
   oleoyl-CoA + fecosterol <=> CoA + fecosteryl oleate  (endoplasmic reticulum membrane)
   Genes: ARE1
   Evidence: PMID 10672016

4. acyl-CoA:sterol acyltransferase (oleoyl-CoA:lanosterol), ER membrane (r_0129), EC 2.3.1.26
   oleoyl-CoA + lanosterol => CoA + lanosteryl oleate  (endoplasmic reticulum membrane)
   Genes: ARE1
   Evidence: PMID 10672016
   Note: rxnDirection curated (PR #227)

5. acyl-CoA:sterol acyltransferase (oleoyl-CoA:zymosterol), ER membrane (r_0130), EC 2.3.1.26
   oleoyl-CoA + zymosterol <=> CoA + zymosteryl oleate  (endoplasmic reticulum membrane)
   Genes: ARE1
   Evidence: PMID 10672016

6. acyl-CoA:sterol acyltransferase (palmitoleoyl-CoA:episterol), ER membrane (r_0131), EC 2.3.1.26
   palmitoleoyl-CoA(4-) + episterol <=> CoA + episteryl palmitoleate  (endoplasmic reticulum membrane)
   Genes: ARE1
   Evidence: PMID 10672016

7. acyl-CoA:sterol acyltransferase (palmitoleoyl-CoA:ergosterol), ER membrane (r_0132), EC 2.3.1.26
   palmitoleoyl-CoA(4-) + ergosterol <=> CoA + ergosteryl palmitoleate  (endoplasmic reticulum membrane)
   Genes: ARE1 or ARE2
   Evidence: PMID 10672016

8. acyl-CoA:sterol acyltransferase (palmitoleoyl-CoA:fecosterol), ER membrane (r_0133), EC 2.3.1.26
   palmitoleoyl-CoA(4-) + fecosterol <=> CoA + fecosteryl palmitoleate  (endoplasmic reticulum membrane)
   Genes: ARE1
   Evidence: PMID 10672016

9. acyl-CoA:sterol acyltransferase (palmitoleoyl-CoA:lanosterol), ER membrane (r_0134), EC 2.3.1.26
   palmitoleoyl-CoA(4-) + lanosterol <=> CoA + lanosteryl palmitoleate  (endoplasmic reticulum membrane)
   Genes: ARE1
   Evidence: PMID 10672016

10. acyl-CoA:sterol acyltransferase (palmitoleoyl-CoA:zymosterol), ER membrane (r_0135), EC 2.3.1.26
   palmitoleoyl-CoA(4-) + zymosterol <=> CoA + zymosteryl palmitoleate  (endoplasmic reticulum membrane)
   Genes: ARE1
   Evidence: PMID 10672016

11. C-s24 sterol reductase (r_0244), EC 1.3.1.71
   ergosta-5,7,22,24(28)-tetraen-3beta-ol + H+ + NADPH => ergosterol + NADP(+)  (endoplasmic reticulum)
   Genes: ERG4

12. lanosterol synthase (r_0698), EC 5.4.99.7
   (S)-2,3-epoxysqualene => lanosterol  (cytoplasm)
   Genes: ERG7

13. cytochrome P450 lanosterol 14-alpha-demethylase (NADP) (r_0317), EC 1.14.13.70, 1.6.2.4
   2 H+ + lanosterol + 3 NADPH + 3 oxygen => 4,4-dimethyl-5alpha-cholesta-8,14,24-trien-3beta-ol + formate + 4 H2O + 3 NADP(+)  (cytoplasm)
   Genes: ERG11 and NCP1
   Evidence: PMID 10622712

14. C-14 sterol reductase (r_0231), EC 1.3.1.70
   4,4-dimethyl-5alpha-cholesta-8,14,24-trien-3beta-ol + H+ + NADPH => 14-demethyllanosterol + NADP(+)  (cytoplasm)
   Genes: ERG24

15. C-4 sterol methyl oxidase (4,4-dimethylzymosterol) (r_0241), EC 1.14.13.72
   14-demethyllanosterol [cytoplasm] + 5 H+ [cytoplasm] + 3 oxygen [cytoplasm] + 6 Ferrocytochrome b5 [endoplasmic reticulum membrane] => 4beta-methylzymosterol-4alpha-carboxylic acid [cytoplasm] + 4 H2O [cytoplasm] + 6 Ferricytochrome b5 [endoplasmic reticulum membrane]
   Genes: ERG25
   Note: model.S(601,217) curated (PR #222)

16. C-3 sterol dehydrogenase (4-methylzymosterol) (r_0235), EC 1.1.1.170
   4beta-methylzymosterol-4alpha-carboxylic acid + NAD => 3-dehydro-4-methylzymosterol + CO2 + NADH  (cytoplasm)
   Genes: ERG26
   Note: model.S(601,211) curated (PR #222)

17. C-3 sterol keto reductase (4-methylzymosterol) (r_0236), EC 1.1.1.270
   3-dehydro-4-methylzymosterol + H+ + NADPH => 4alpha-methylzymosterol + NADP(+)  (cytoplasm)
   Genes: ERG27

18. C-4 methyl sterol oxidase (r_0238), EC 1.14.13.72
   4alpha-methylzymosterol + H+ + NADPH + oxygen => H2O + NADP(+) + zymosterol intermediate 1a  (cytoplasm)
   Genes: ERG25

19. C-3 sterol dehydrogenase (r_0234), EC 1.1.1.170
   NADP(+) + zymosterol intermediate 1c => CO2 + NADPH + zymosterol intermediate 2  (cytoplasm)
   Genes: ERG26
   Evidence: PMID 22194828
   Note: model.S(601,210) curated (PR #222)

20. C-3 sterol keto reductase (zymosterol) (r_0237), EC 1.1.1.270
   H+ + NADPH + zymosterol intermediate 2 => NADP(+) + zymosterol  (cytoplasm)
   Genes: ERG27

21. S-adenosyl-methionine delta-24-sterol-c-methyltransferase (r_0986), EC 2.1.1.41
   S-adenosyl-L-methionine + zymosterol => fecosterol + H+ + S-adenosyl-L-homocysteine  (cytoplasm)
   Genes: ERG6

22. C-8 sterol isomerase (r_0243), EC 5.-.-.-
   fecosterol => episterol  (cytoplasm)
   Genes: ERG2

23. C-5 sterol desaturase (r_0242), EC 1.14.19.20
   episterol + H+ + NADPH + oxygen => ergosta-5,7,24(28)-trien-3beta-ol + 2 H2O + NADP(+)  (cytoplasm)
   Genes: ERG3

24. C-22 sterol desaturase (NADP) (r_0233), EC 1.14.19.41
   ergosta-5,7,24(28)-trien-3beta-ol + H+ + NADPH + oxygen => ergosta-5,7,22,24(28)-tetraen-3beta-ol + 2 H2O + NADP(+)  (cytoplasm)
   Genes: ERG5

25. cholestenol delta-isomerase, lumped reaction (r_1682)
   oxygen + S-adenosyl-L-methionine + zymosterol => ergosta-5,7,22,24(28)-tetraen-3beta-ol + H+ + 2 H2O + S-adenosyl-L-homocysteine  (cytoplasm)

26. C-4 methyl sterol oxidase (r_0239), EC 1.14.13.72
   H+ + NADPH + oxygen + zymosterol intermediate 1a => 2 H2O + NADP(+) + zymosterol intermediate 1b  (cytoplasm)
   Genes: ERG25

27. C-4 methyl sterol oxidase (r_0240), EC 1.14.13.72
   NADPH + oxygen + zymosterol intermediate 1b => H2O + NADP(+) + zymosterol intermediate 1c  (cytoplasm)
   Genes: ERG25
   Evidence: PMID 22194828
   Note: model.S(601,216) curated (PR #222)

28. squalene epoxidase (NAD) (r_1010), EC 1.14.14.17
   H+ + NADH + oxygen + squalene => (S)-2,3-epoxysqualene + H2O + NAD  (endoplasmic reticulum)
   Genes: ERG1
   Evidence: PMID 10622712

29. squalene epoxidase (NADP) (r_1011), EC 1.14.14.17
   H+ + NADPH + oxygen + squalene => (S)-2,3-epoxysqualene + H2O + NADP(+)  (endoplasmic reticulum)
   Genes: ERG1
   Evidence: PMID 10622712

30. squalene synthase (r_1012), EC 2.5.1.21
   2 farnesyl diphosphate + H+ + NADPH => 2 diphosphate + NADP(+) + squalene  (cytoplasm)
   Genes: ERG9

31. UDP-glucose:ergosterol glucosyltransferase (r_1068), EC 2.4.1.173
   ergosterol + UDP-D-glucose => ergosterol 3-beta-D-glucoside + H+ + UDP  (cytoplasm)
   Genes: ATG26
   Evidence: PMID 10224056

32. ergosteryl ester hydrolase (16:1), lipid particle (r_3252), EC 3.1.1.13
   ergosteryl palmitoleate + H2O => ergosterol + H+ + palmitoleate  (lipid particle)
   Genes: TGL1 or YEH1
   Evidence: PMID 16835446, 14640980

33. ergosteryl ester hydrolase (18:1), lipid particle (r_3253), EC 3.1.1.13
   H2O + ergosteryl oleate => ergosterol + H+ + oleate  (lipid particle)
   Genes: TGL1 or YEH1
   Evidence: PMID 16835446, 14640980

34. episteryl ester hydrolase (16:1), lipid particle (r_3254), EC 3.1.1.13
   H2O + episteryl palmitoleate => H+ + palmitoleate + episterol  (lipid particle)
   Genes: YEH1
   Evidence: PMID 16835446

35. episteryl ester hydrolase (18:1), lipid particle (r_3255), EC 3.1.1.13
   H2O + episteryl oleate => H+ + oleate + episterol  (lipid particle)
   Genes: YEH1
   Evidence: PMID 16835446

36. fecosteryl ester hydrolase (16:1), lipid particle (r_3256), EC 3.1.1.13
   H2O + fecosteryl palmitoleate => fecosterol + H+ + palmitoleate  (lipid particle)
   Genes: YEH1
   Evidence: PMID 16835446

37. fecosteryl ester hydrolase (18:1), lipid particle (r_3257), EC 3.1.1.13
   H2O + fecosteryl oleate => fecosterol + H+ + oleate  (lipid particle)
   Genes: YEH1
   Evidence: PMID 16835446

38. lanosteryl ester hydrolase (16:1), lipid particle (r_3258), EC 3.1.1.13
   H2O + lanosteryl palmitoleate => H+ + palmitoleate + lanosterol  (lipid particle)
   Genes: YEH1
   Evidence: PMID 16835446

39. lanosteryl ester hydrolase (18:1), lipid particle (r_3259), EC 3.1.1.13
   H2O + lanosteryl oleate => H+ + oleate + lanosterol  (lipid particle)
   Genes: YEH1
   Evidence: PMID 16835446

40. zymosteryl ester hydrolase (16:1), lipid particle (r_3260), EC 3.1.1.13
   H2O + zymosteryl palmitoleate => H+ + zymosterol + palmitoleate  (lipid particle)
   Genes: YEH1
   Evidence: PMID 16835446

41. zymosteryl ester hydrolase (18:1), lipid particle (r_3261), EC 3.1.1.13
   H2O + zymosteryl oleate => H+ + zymosterol + oleate  (lipid particle)
   Genes: YEH1
   Evidence: PMID 16835446

42. zymosteryl ester hydrolase (16:1), cell envelope (r_3262), EC 3.1.1.13
   H2O + zymosteryl palmitoleate => H+ + zymosterol + palmitoleate  (cell envelope)
   Genes: YEH2
   Evidence: PMID 15632184

43. zymosteryl ester hydrolase (18:1), cell envelope (r_3263), EC 3.1.1.13
   H2O + zymosteryl oleate => H+ + zymosterol + oleate  (cell envelope)
   Genes: YEH2
   Evidence: PMID 15632184

Genes: ARE1, ARE2, ERG24, ERG5, ERG26, ERG27, ERG25, ERG3, ERG2, ERG4, ERG11, NCP1, ERG7, ERG6, ERG1, ERG9, ATG26, TGL1, YEH1, YEH2